De Novo Triacylglycerol Biosynthesis TG(14:1(9Z)/16:0/22:0) (SMP0088422, PW089441)

Organism: Rattus norvegicus
Category: Metabolic

Summary:
A triglyceride (TG, triacylglycerol, TAG, or triacylglyceride) is an ester derived from glycerol and three fatty acids. Triglycerides are the main constituents of body fat in humans and other animals, as well as vegetable fat. They are also present in the blood to enable the bidirectional transference of adipose fat and blood glucose from the liver, and are a major component of human skin oils (Wikipedia). De novo biosynthesis of triglycerides is also known as the phosphatidic acid pathway, and it is mainly associated with the liver and adipose tissue. All membrane-localized enzymes are coloured dark green in the image. First, dihydroxyacetone phosphate (or glycerone phosphate) from glycolysis is used by the cytosolic enzyme glycerol-3-phosphate dehydrogenase [NAD(+)] to synthesize sn-glycerol 3-phosphate. Second, the mitochondrial outer membrane enzyme glycerol-3-phosphate acyltransferase esterifies an acyl-group to the sn-1 position of sn-glycerol 3-phosphate to form 1-acyl-sn-glycerol 3-phosphate (lysophosphatidic acid or LPA). The next three steps are localized to the endoplasmic reticulum membrane. The enzyme 1-acyl-sn-glycerol-3-phosphate acyltransferase converts LPA into phosphatidic acid (1,2-diacyl-sn-glycerol 3-phosphate) by esterifying an acyl-group to the sn-2 position of the glycerol backbone. Next, magnesium-dependent phosphatidate phosphatase catalyzes the conversion of phosphatidic acid into diacylglycerol. Last, the enzyme diacylglycerol O-acyltransferase synthesizes triacylglycerol from diacylglycerol and a fatty acyl-CoA.

Reactions:
1. NADH + Dihydroxyacetone phosphate + Hydrogen Ion => NAD + Glycerol 3-phosphate; catalysed by Glycerol-3-phosphate dehydrogenase [NAD(+)], cytoplasmic (Gpd1l)
2. Myristoleoyl-CoA + Glycerol 3-phosphate => Coenzyme A + LPA(14:1(9Z)/0:0); catalysed by Glycerol-3-phosphate acyltransferase 2, mitochondrial (Gpat2)
3. Transport: LPA(14:1(9Z)/0:0) [Mitochondrial Outer Membrane] => LPA(14:1(9Z)/0:0) [Endoplasmic Reticulum Membrane]
4. Palmityl-CoA + LPA(14:1(9Z)/0:0) => Coenzyme A + PA(14:1(9Z)/16:0); catalysed by 1-acylglycerol-3-phosphate O-acyltransferase 1
5. Water + PA(14:1(9Z)/16:0) => Phosphate + DG(14:1(9Z)/16:0/0:0); catalysed by Lipin 2
6. Docosanoyl-CoA + DG(14:1(9Z)/16:0/0:0) => Coenzyme A + TG(14:1(9Z)/16:0/22:0); catalysed by Diacylglycerol O-acyltransferase (Dgat1)

Linked pathways:
Glycolysis via Dihydroxyacetone phosphate

Proteins:
Glycerol-3-phosphate dehydrogenase [NAD(+)] (Gpd1l, D3ZAP9); Glycerol-3-phosphate acyltransferase 2, mitochondrial (Gpat2, D3ZI76); 1-acylglycerol-3-phosphate O-acyltransferase 1; Lipin 2; Diacylglycerol O-acyltransferase 1 (Dgat1, Q9ERM3)

Metabolites:
Coenzyme A; DG(14:1(9Z)/16:0/0:0); Dihydroxyacetone phosphate; Docosanoyl-CoA; Glycerol 3-phosphate; Hydrogen Ion; LPA(14:1(9Z)/0:0); Myristoleoyl-CoA; NAD; NADH; PA(14:1(9Z)/16:0); Palmityl-CoA; Phosphate; TG(14:1(9Z)/16:0/22:0); Water